Transport, Inner Membrane in Burkholderia gladioli
Subsystem of Burkholderia.gladioli_5_model (LanCong07/maize), a genome-scale metabolic model of Burkholderia gladioli. It holds 58 reactions and 15 genes.
The model file names no subsystems; reactions are grouped by the subsystem or pathway that their identifiers have in BiGG, VMH, KEGG or MetaCyc, so a group may be only a fragment of its pathway.

1. H+/Isovalerate symport (periplasm)
   3-Methylbutanoic acid [periplasm] + H+ [periplasm] → 3-Methylbutanoic acid [cytosol] + H+ [cytosol]
   Genes: bin1_SPAdes_re_assembly_contigs_fa_23

2. Na+/Isovalerate symport (periplasm)
   3-Methylbutanoic acid [periplasm] + Sodium [periplasm] → 3-Methylbutanoic acid [cytosol] + Sodium [cytosol]
   Genes: bin1_SPAdes_re_assembly_contigs_fa_23

3. 6 Hydroxy Nicotinic acid transport via proton symport  periplasm
   6-Hydroxynicotinate [periplasm] + H+ [periplasm] → 6-Hydroxynicotinate [cytosol] + H+ [cytosol]
   Genes: bin1_SPAdes_re_assembly_contigs_fa_84

4. Acetoacetate transport via proton symport  (periplasm)
   Acetoacetate [periplasm] + H+ [periplasm] → Acetoacetate [cytosol] + H+ [cytosol]
   Genes: bin1_SPAdes_re_assembly_contigs_fa_45

5. Acetate reversible transport via proton symport (periplasm)
   Acetate [periplasm] + H+ [periplasm] → Acetate [cytosol] + H+ [cytosol]
   Genes: bin1_SPAdes_re_assembly_contigs_fa_23

6. Na+/Acetate symport (periplasm)
   Acetate [periplasm] + Sodium [periplasm] → Acetate [cytosol] + Sodium [cytosol]
   Genes: bin1_SPAdes_re_assembly_contigs_fa_23

7. Aminoimidazole riboside facilitated transport periplasm
   Aminoimidazole-riboside [periplasm] ⇌ Aminoimidazole-riboside [cytosol]

8. 2-oxoglutarate reversible transport via symport (periplasm)
   2-Oxoglutarate [periplasm] + H+ [periplasm] → 2-Oxoglutarate [cytosol] + H+ [cytosol]
   Genes: bin1_SPAdes_re_assembly_contigs_fa_23

9. D-alanyl-D-alanine (DalaDala) transport via ABC system (periplasm)
   D-Alanyl-D-alanine [periplasm] + ATP [cytosol] + H2O [cytosol] → ADP [cytosol] + D-Alanyl-D-alanine [cytosol] + H+ [cytosol] + Phosphate [cytosol]

10. Allantoin transport in via proton symport (periplasm)
   Allantoin [periplasm] + H+ [periplasm] → Allantoin [cytosol] + H+ [cytosol]
   Genes: bin1_SPAdes_re_assembly_contigs_fa_50

11. Transport of (r)-3-hydroxybutanoate [extraorganism-cytosol](passive)
   (R)-3-Hydroxybutanoate [periplasm] + H+ [periplasm] → (R)-3-Hydroxybutanoate [cytosol] + H+ [cytosol]
   Genes: bin1_SPAdes_re_assembly_contigs_fa_38

12. R 3 Hydroxy acid transport diffusion C40   periplasm
   (R)-3-Hydroxybutanoate [periplasm] ⇌ (R)-3-Hydroxybutanoate [cytosol]

13. Butyrate transport via proton symport, reversible (periplasm)
   Butyrate (n-C4:0) [periplasm] + H+ [periplasm] → Butyrate (n-C4:0) [cytosol] + H+ [cytosol]
   Genes: bin1_SPAdes_re_assembly_contigs_fa_23 or bin1_SPAdes_re_assembly_contigs_fa_45

14. Butyrate transport via sodium symport (periplasm)
   Butyrate (n-C4:0) [periplasm] + Sodium [periplasm] → Butyrate (n-C4:0) [cytosol] + Sodium [cytosol]
   Genes: bin1_SPAdes_re_assembly_contigs_fa_23

15. Cinnamic acid transport  diffusion  periplasm
   Trans-Cinnamate [cytosol] ⇌ Trans-Cinnamate [periplasm]

16. Chloramphenicol transport via diffusion  periplasm to cytosol
   Chloramphenicol [periplasm] → Chloramphenicol [cytosol]

17. CO2 transporter via diffusion (periplasm)
   CO2 [periplasm] ⇌ CO2 [cytosol]
   Genes: none (spontaneous)

18. Cretinine transport via proton symport  reversible  periplasm
   Creatinine [periplasm] + H+ [periplasm] → Creatinine [cytosol] + H+ [cytosol]

19. D-alanine transport in via proton symport (periplasm)
   D-Alanine [periplasm] + H+ [periplasm] → D-Alanine [cytosol] + H+ [cytosol]

20. M-diaminopimelic acid ABC transport (periplasm)
   Meso-2,6-Diaminoheptanedioate [periplasm] + ATP [cytosol] + H2O [cytosol] → Meso-2,6-Diaminoheptanedioate [cytosol] + ADP [cytosol] + H+ [cytosol] + Phosphate [cytosol]

21. Iron (II) transport via ABC system (GTP) (periplasm)
   Fe2+ [periplasm] + GTP [cytosol] + H2O [cytosol] → Fe2+ [cytosol] + GDP [cytosol] + H+ [cytosol] + Phosphate [cytosol]
   Genes: bin1_SPAdes_re_assembly_contigs_fa_63

22. Iron (III) transport via ABC system (GTP) (periplasm)
   Iron (Fe3+) [periplasm] + GTP [cytosol] + H2O [cytosol] → Iron (Fe3+) [cytosol] + GDP [cytosol] + H+ [cytosol] + Phosphate [cytosol]
   Genes: bin1_SPAdes_re_assembly_contigs_fa_63

23. Ferulate transport via diffusion   periplasm
   Ferulate [periplasm] ⇌ Ferulate [cytosol]

24. L-fucose transport via proton symport (periplasm)
   L-Fucose [periplasm] + H+ [periplasm] → L-Fucose [cytosol] + H+ [cytosol]
   Genes: bin1_SPAdes_re_assembly_contigs_fa_113

25. D-galactarte transport via proton symport, reversible (periplasm)
   D-Galactarate [periplasm] + H+ [periplasm] → D-Galactarate [cytosol] + H+ [cytosol]
   Genes: bin1_SPAdes_re_assembly_contigs_fa_60 or bin1_SPAdes_re_assembly_contigs_fa_93

26. D-glucarate transport via proton symport, reversible (periplasm)
   D-Glucarate [periplasm] + H+ [periplasm] → D-Glucarate [cytosol] + H+ [cytosol]
   Genes: bin1_SPAdes_re_assembly_contigs_fa_60 or bin1_SPAdes_re_assembly_contigs_fa_93

27. Glutarate reversible transport via symport  periplasm
   Glutarate [periplasm] + H+ [periplasm] → Glutarate [cytosol] + H+ [cytosol]
   Genes: bin1_SPAdes_re_assembly_contigs_fa_23

28. D-glycerate transport via proton symport, reversible (periplasm)
   (R)-Glycerate [periplasm] + H+ [periplasm] → (R)-Glycerate [cytosol] + H+ [cytosol]
   Genes: bin1_SPAdes_re_assembly_contigs_fa_93

29. H2O transport via diffusion (periplasm)
   H2O [periplasm] ⇌ H2O [cytosol]
   Genes: none (spontaneous)

30. Hexanoate transport via proton symport, reversible (periplasm)
   H+ [periplasm] + Hexanoate (n-C6:0) [periplasm] → H+ [cytosol] + Hexanoate (n-C6:0) [cytosol]
   Genes: bin1_SPAdes_re_assembly_contigs_fa_45

31. L-histidine reversible transport via proton symport (periplasm)
   H+ [periplasm] + L-Histidine [periplasm] → H+ [cytosol] + L-Histidine [cytosol]
   Genes: bin1_SPAdes_re_assembly_contigs_fa_81

32. Indole transport via proton symport, irreversible (periplasm)
   H+ [periplasm] + Indole [periplasm] → H+ [cytosol] + Indole [cytosol]
   Genes: bin1_SPAdes_re_assembly_contigs_fa_4

33. Passive diffusion
   M-Xylene [periplasm] ⇌ M-Xylene [cytosol]

34. Nicotinic acid transport via proton symport  periplasm
   H+ [periplasm] + Nicotinate [periplasm] → H+ [cytosol] + Nicotinate [cytosol]
   Genes: bin1_SPAdes_re_assembly_contigs_fa_84

35. Ammonium transport out via K+ antiport (periplasm)
   Potassium [cytosol] + Ammonium [periplasm] → Potassium [periplasm] + Ammonium [cytosol]

36. Propanal transport via channel (periplasm)
   Propanal [cytosol] ⇌ Propanal [periplasm]

37. Inorganic diphosphatase (one proton translocation) (periplasm), EC 3.6.1.1
   H2O [cytosol] + Diphosphate [cytosol] → H+ [periplasm] + 2 Phosphate [cytosol]

38. H+/Propionate symporter (periplasm)
   H+ [periplasm] + Propionate (n-C3:0) [periplasm] → H+ [cytosol] + Propionate (n-C3:0) [cytosol]
   Genes: bin1_SPAdes_re_assembly_contigs_fa_23

39. Na+/Propionate symporter (periplasm)
   Sodium [periplasm] + Propionate (n-C3:0) [periplasm] → Sodium [cytosol] + Propionate (n-C3:0) [cytosol]
   Genes: bin1_SPAdes_re_assembly_contigs_fa_23

40. Pyruvate reversible transport via proton symport (periplasm)
   H+ [periplasm] + Pyruvate [periplasm] → H+ [cytosol] + Pyruvate [cytosol]
   Genes: bin1_SPAdes_re_assembly_contigs_fa_23

41. Pyruvate transport via sodium symport
   Sodium [periplasm] + Pyruvate [periplasm] → Sodium [cytosol] + Pyruvate [cytosol]
   Genes: bin1_SPAdes_re_assembly_contigs_fa_23

42. P methyltoluene passive diffusion
   P-methyltoluene [periplasm] → P-methyltoluene [cytosol]

43. Quinate transport (periplasm)
   Quinate [periplasm] ⇌ Quinate [cytosol]

44. Quinateproton symport transport
   H+ [periplasm] + Quinate [periplasm] → H+ [cytosol] + Quinate [cytosol]
   Genes: bin1_SPAdes_re_assembly_contigs_fa_52

45. Shikimate transport in via proton symport (periplasm)
   H+ [periplasm] + Shikimate [periplasm] → H+ [cytosol] + Shikimate [cytosol]
   Genes: bin1_SPAdes_re_assembly_contigs_fa_17 or bin1_SPAdes_re_assembly_contigs_fa_52

46. Trinitrotoluene transport via diffusion  periplasm to cytosol  irreversible
   2 4 6 Trinitrotoluene [periplasm] → 2 4 6 Trinitrotoluene [cytosol]

47. Toluene transport in via proton symport
   H+ [periplasm] + Toluene [periplasm] → H+ [cytosol] + Toluene [cytosol]

48. L-tryptophan reversible transport via proton symport (periplasm)
   H+ [periplasm] + L-Tryptophan [periplasm] → H+ [cytosol] + L-Tryptophan [cytosol]
   Genes: bin1_SPAdes_re_assembly_contigs_fa_81

49. Tetracycline transport
   H+ [periplasm] + Tetracycline [periplasm] → H+ [cytosol] + Tetracycline [cytosol]

50. L-tyrosine reversible transport via proton symport (periplasm)
   H+ [periplasm] + L-Tyrosine [periplasm] → H+ [cytosol] + L-Tyrosine [cytosol]
   Genes: bin1_SPAdes_re_assembly_contigs_fa_81

51. Xanthine transport in via proton symport (periplasm)
   H+ [periplasm] + Xanthine [periplasm] → H+ [cytosol] + Xanthine [cytosol]
   Genes: bin1_SPAdes_re_assembly_contigs_fa_51

52. Xanthine reversible transport (periplasm)
   Xanthine [periplasm] ⇌ Xanthine [cytosol]

53. Arsenate reversible transport via symport (periplasm)
   Arsenate [periplasm] + H+ [periplasm] → Arsenate [cytosol] + H+ [cytosol]
   Genes: bin1_SPAdes_re_assembly_contigs_fa_48

54. Arsenate transporter via sodium antiport (periplasm)
   Arsenate [cytosol] + Sodium [periplasm] → Arsenate [periplasm] + Sodium [cytosol]

55. L-phenylalanine reversible transport via proton symport (periplasm)
   H+ [periplasm] + L-Phenylalanine [periplasm] → H+ [cytosol] + L-Phenylalanine [cytosol]
   Genes: bin1_SPAdes_re_assembly_contigs_fa_81

56. L-phenylalanine transport out (periplasm)
   L-Phenylalanine [cytosol] → L-Phenylalanine [periplasm]

57. Uracil transport in via proton symport (periplasm)
   H+ [periplasm] + Uracil [periplasm] → H+ [cytosol] + Uracil [cytosol]
   Genes: bin1_SPAdes_re_assembly_contigs_fa_51

58. Uracil export via facillitated diffusion (periplasm)
   Uracil [cytosol] → Uracil [periplasm]